A KEGG organism pathway
Organism: Pedobacter sp. PACM 27299 (Prokaryotes > Bacteria > Bacteroidota > Pedobacter)
Derived from the reference map by orthology, which does not show that the pathway is active here.

Reaction sequence 1
1. Pyruvate => (S)-2-Acetolactate. (S)-2-Acetolactate + CO2 <=> 2 Pyruvate (R00226, EC 2.2.1.6). Catalysed by acetolactate synthase I/II/III large subunit: AQ505_04410; acetolactate synthase I/III small subunit: AQ505_04405.
2. (S)-2-Acetolactate <=> 3-Hydroxy-3-methyl-2-oxobutanoic acid (R05071, EC 1.1.1.86). Catalysed by ketol-acid reductoisomerase: AQ505_04395.
3. 3-Hydroxy-3-methyl-2-oxobutanoic acid <=> (R)-2,3-Dihydroxy-3-methylbutanoate. (R)-2,3-Dihydroxy-3-methylbutanoate + NADP+ <=> 3-Hydroxy-3-methyl-2-oxobutanoic acid + NADPH + H+ (R04440, EC 1.1.1.86). Catalysed by ketol-acid reductoisomerase: AQ505_04395.
- Alternative to steps 2-3: (S)-2-Acetolactate => (R)-2,3-Dihydroxy-3-methylbutanoate. (R)-2,3-Dihydroxy-3-methylbutanoate + NADP+ <=> (S)-2-Acetolactate + NADPH + H+ (R04439, EC 1.1.1.86). Catalysed by ketol-acid reductoisomerase: AQ505_04395.
4. (R)-2,3-Dihydroxy-3-methylbutanoate => 3-Methyl-2-oxobutanoic acid. (R)-2,3-Dihydroxy-3-methylbutanoate <=> 3-Methyl-2-oxobutanoic acid + H2O (R04441, EC 4.2.1.9). Catalysed by dihydroxy-acid dehydratase: AQ505_04415.
5. 3-Methyl-2-oxobutanoic acid => L-Valine. L-Valine + 2-Oxoglutarate <=> 3-Methyl-2-oxobutanoic acid + L-Glutamate (R01214, EC 2.6.1.42). Catalysed by branched-chain amino acid aminotransferase: AQ505_24795, AQ505_21570, AQ505_04420.
6. New starting compound: 2-Oxobutanoate => (S)-2-Aceto-2-hydroxybutanoate. Pyruvate + 2-Oxobutanoate <=> (S)-2-Aceto-2-hydroxybutanoate + CO2 (R08648, EC 2.2.1.6). Catalysed by acetolactate synthase I/II/III large subunit: AQ505_04410; acetolactate synthase I/III small subunit: AQ505_04405.
7. (S)-2-Aceto-2-hydroxybutanoate <=> (R)-3-Hydroxy-3-methyl-2-oxopentanoate (R05069, EC 1.1.1.86). Catalysed by ketol-acid reductoisomerase: AQ505_04395.
8. (R)-3-Hydroxy-3-methyl-2-oxopentanoate <=> (R)-2,3-Dihydroxy-3-methylpentanoate. (R)-2,3-Dihydroxy-3-methylpentanoate + NADP+ <=> (R)-3-Hydroxy-3-methyl-2-oxopentanoate + NADPH + H+ (R05068, EC 1.1.1.86). Catalysed by ketol-acid reductoisomerase: AQ505_04395.
9. (R)-2,3-Dihydroxy-3-methylpentanoate => (S)-3-Methyl-2-oxopentanoic acid. (R)-2,3-Dihydroxy-3-methylpentanoate <=> (S)-3-Methyl-2-oxopentanoic acid + H2O (R05070, EC 4.2.1.9). Catalysed by dihydroxy-acid dehydratase: AQ505_04415.
10. (S)-3-Methyl-2-oxopentanoic acid => L-Isoleucine. L-Isoleucine + 2-Oxoglutarate <=> (S)-3-Methyl-2-oxopentanoic acid + L-Glutamate (R02199, EC 2.6.1.42). Catalysed by branched-chain amino acid aminotransferase: AQ505_24795, AQ505_21570, AQ505_04420.

Reaction sequence 2
1. 3-Methyl-2-oxobutanoic acid + Acetyl-CoA => alpha-Isopropylmalate. alpha-Isopropylmalate + CoA <=> Acetyl-CoA + 3-Methyl-2-oxobutanoic acid + H2O (R01213, EC 2.3.3.13). Catalysed by 2-isopropylmalate synthase: AQ505_04370.
2. alpha-Isopropylmalate <=> (2R,3S)-3-Isopropylmalate. alpha-Isopropylmalate <=> 2-Isopropylmaleate + H2O (R03968, EC 4.2.1.33). Catalysed by 3-isopropylmalate/(R)-2-methylmalate dehydratase large subunit: AQ505_04390; 3-isopropylmalate/(R)-2-methylmalate dehydratase small subunit: AQ505_04385. Then: (2R,3S)-3-Isopropylmalate <=> 2-Isopropylmaleate + H2O (R04001, EC 4.2.1.33). Catalysed by 3-isopropylmalate/(R)-2-methylmalate dehydratase large subunit: AQ505_04390; 3-isopropylmalate/(R)-2-methylmalate dehydratase small subunit: AQ505_04385.
3. (2R,3S)-3-Isopropylmalate => 4-Methyl-2-oxopentanoate. (2R,3S)-3-Isopropylmalate + NAD+ <=> (2S)-2-Isopropyl-3-oxosuccinate + NADH + H+ (R04426, EC 1.1.1.85). Catalysed by 3-isopropylmalate dehydrogenase: AQ505_04375. Then: 4-Methyl-2-oxopentanoate + CO2 <=> (2S)-2-Isopropyl-3-oxosuccinate (R01652). Non-enzymatic.

Reaction sequence 3 (genes listed for only part of it)
1. Pyruvate => (R)-2-Methylmalate. Reaction R07399. No gene is listed for this step.
2. (R)-2-Methylmalate => 2-Methylmaleate. (R)-2-Methylmalate <=> 2-Methylmaleate + H2O (R03896, EC 4.2.1.35). Catalysed by 3-isopropylmalate/(R)-2-methylmalate dehydratase large subunit: AQ505_04390; 3-isopropylmalate/(R)-2-methylmalate dehydratase small subunit: AQ505_04385.
3. 2-Methylmaleate => D-erythro-3-Methylmalate. 2-Methylmaleate + H2O <=> D-erythro-3-Methylmalate (R03898, EC 4.2.1.35). Catalysed by 3-isopropylmalate/(R)-2-methylmalate dehydratase large subunit: AQ505_04390; 3-isopropylmalate/(R)-2-methylmalate dehydratase small subunit: AQ505_04385.
4. D-erythro-3-Methylmalate => 2-Oxobutanoate. 2-Oxobutanoate + CO2 + NADH + H+ <=> D-erythro-3-Methylmalate + NAD+ (R00994, EC 1.1.1.85). Catalysed by 3-isopropylmalate dehydrogenase: AQ505_04375.

Further reactions
- L-Threonine => 2-Oxobutanoate. L-Threonine <=> 2-Oxobutanoate + Ammonia (R00996, EC 4.3.1.19). Catalysed by threonine dehydratase: AQ505_04365.
- 3-Methyl-2-oxobutanoic acid => L-Valine. L-Valine + H2O + NAD+ <=> 3-Methyl-2-oxobutanoic acid + Ammonia + NADH + H+ (R01434, EC 1.4.1.9). Catalysed by leucine dehydrogenase: AQ505_21015.
- (S)-3-Methyl-2-oxopentanoic acid => L-Isoleucine. L-Isoleucine + NAD+ + H2O <=> (S)-3-Methyl-2-oxopentanoic acid + Ammonia + NADH + H+ (R02196, EC 1.4.1.9). Catalysed by leucine dehydrogenase: AQ505_21015.
- L-Leucine <=> 4-Methyl-2-oxopentanoate. L-Leucine + H2O + NAD+ <=> 4-Methyl-2-oxopentanoate + Ammonia + NADH + H+ (R01088, EC 1.4.1.9). Catalysed by leucine dehydrogenase: AQ505_21015.
- L-Leucine <=> 4-Methyl-2-oxopentanoate. L-Leucine + 2-Oxoglutarate <=> 4-Methyl-2-oxopentanoate + L-Glutamate (R01090, EC 2.6.1.42). Catalysed by branched-chain amino acid aminotransferase: AQ505_24795, AQ505_21570, AQ505_04420.

This pathway is Valine, leucine and isoleucine biosynthesis - Pedobacter sp. PACM 27299.
KEGG pathway pep00290
Class: Metabolism > Amino acid metabolism

Modules complete in this genome
- Valine/isoleucine biosynthesis, pyruvate => valine / 2-oxobutanoate => isoleucine (M00019)
- Isoleucine biosynthesis, threonine => 2-oxobutanoate => isoleucine (M00570)
- Leucine biosynthesis, 2-oxoisovalerate => 2-oxoisocaproate (M00432)
